One subsystem of 698955.3 (emmamglass/bacterialvaginosis_interactions), a genome-scale metabolic model of Gardnerella vaginalis 55152: 3 reactions and 5 genes.
The model file names no subsystems; reactions are grouped by the subsystem or pathway that their identifiers have in BiGG, VMH, KEGG or MetaCyc, so a group may be only a fragment of its pathway.
Gene identifiers with a prefix, such as gvg:HMPREF0421_20490, appear to be sequence matches in KEGG and can belong to other species.

reaction | equation | compartment | EC | gene rule | PMID
Glutamate Racemase | L-Glutamate ⇌ D-Glutamate | cytosol | 5.1.1.3 | gvg:HMPREF0421_20490 | -
UDP-N-acetylmuramoyl-L-alanine:D-glutamate ligase(ADP-forming) | UDP-N-acetylmuramoyl-L-alanine + D-Glutamate + ATP → UDP-N-acetylmuramoyl-L-alanyl-D-glutamate + ADP + Phosphate + H+ | cytosol | 6.3.2.9 | tvr:TVD_02170 or gvg:HMPREF0421_20472 | -
UDP-N-acetylmuramate:L-alanine ligase (ADP-forming) | ATP + L-Alanine + UDP-MurNAc → ADP + Phosphate + H+ + UDP-N-acetylmuramoyl-L-alanine | cytosol | 6.3.2.8 | ndk:I601_2734 or gvg:HMPREF0421_20475 | -

Genes: tvr:TVD_02170, gvg:HMPREF0421_20472, gvg:HMPREF0421_20490, ndk:I601_2734, gvg:HMPREF0421_20475

Subsystem: D-Glutamine and D-glutamate metabolism